# Biosynthesis of nucleotide sugars - Flagellimonas sp. HMM57
KEGG pathway flg01250
Organism: Flagellimonas sp. HMM57 (Prokaryotes > Bacteria > Bacteroidota > Flagellimonas)
The steps and any description are KEGG's general ones. This genome's genes are matched to them by orthology.
Class: Pathway map

CMP-KDO biosynthesis, ribulose-5P => CMP-KDO (module M00063, complete in this genome)
1) D-Ribulose 5-phosphate => D-Arabinose 5-phosphate. D-Arabinose 5-phosphate <=> D-Ribulose 5-phosphate (R01530, EC 5.3.1.13). Catalysed by arabinose-5-phosphate isomerase: LV716_13345.
2) D-Arabinose 5-phosphate => 3-Deoxy-D-manno-octulosonate 8-phosphate. 3-Deoxy-D-manno-octulosonate 8-phosphate + Orthophosphate <=> Phosphoenolpyruvate + D-Arabinose 5-phosphate + H2O (R03254, EC 2.5.1.55). Catalysed by 2-dehydro-3-deoxyphosphooctonate aldolase (KDO 8-P synthase): kdsA (LV716_12215).
3) 3-Deoxy-D-manno-octulosonate 8-phosphate => 3-Deoxy-D-manno-octulosonate. 3-Deoxy-D-manno-octulosonate 8-phosphate + H2O <=> 3-Deoxy-D-manno-octulosonate + Orthophosphate (R03350, EC 3.1.3.45). Catalysed by 3-deoxy-D-manno-octulosonate 8-phosphate phosphatase (KDO 8-P phosphatase): LV716_17605.
4) 3-Deoxy-D-manno-octulosonate => CMP-3-deoxy-D-manno-octulosonate. CTP + 3-Deoxy-D-manno-octulosonate <=> Diphosphate + CMP-3-deoxy-D-manno-octulosonate (R03351, EC 2.7.7.38). Catalysed by 3-deoxy-manno-octulosonate cytidylyltransferase (CMP-KDO synthetase): kdsB (LV716_00505).

dTDP-L-Rha biosynthesis, Glc-1P => dTDP-L-Rha (module M00793, complete in this genome)
1) D-Glucose 1-phosphate => dTDP-glucose. dTTP + D-Glucose 1-phosphate <=> Diphosphate + dTDP-glucose (R02328, EC 2.7.7.24). Catalysed by glucose-1-phosphate thymidylyltransferase: LV716_02380, rfbA (LV716_04685), LV716_07210.
2) dTDP-glucose => dTDP-4-oxo-6-deoxy-D-glucose. dTDP-glucose <=> dTDP-4-oxo-6-deoxy-D-glucose + H2O (R06513, EC 4.2.1.46). Catalysed by dTDP-glucose 4,6-dehydratase: rfbB (LV716_04690), LV716_07440.
3) dTDP-4-oxo-6-deoxy-D-glucose <=> dTDP-4-dehydro-beta-L-rhamnose (R06514, EC 5.1.3.13). Catalysed by dTDP-4-dehydrorhamnose 3,5-epimerase: rfbC (LV716_04680).
4) dTDP-4-dehydro-beta-L-rhamnose => dTDP-L-rhamnose. dTDP-L-rhamnose + NADP+ <=> dTDP-4-dehydro-beta-L-rhamnose + NADPH + H+ (R02777, EC 1.1.1.133). Catalysed by dTDP-4-dehydrorhamnose reductase: rfbD (LV716_04675).

UDP-Gal biosynthesis, Gal => UDP-Gal (module M00554, complete in this genome)
1) alpha-D-Galactose => alpha-D-Galactose 1-phosphate. ATP + alpha-D-Galactose <=> ADP + alpha-D-Galactose 1-phosphate (R01092, EC 2.7.1.6). Catalysed by galactokinase: LV716_02385, galK (LV716_05345), LV716_13915.
2) alpha-D-Galactose 1-phosphate => UDP-alpha-D-galactose. UDP-glucose + alpha-D-Galactose 1-phosphate <=> D-Glucose 1-phosphate + UDP-alpha-D-galactose (R00955, EC 2.7.7.12). Catalysed by UDPglucose--hexose-1-phosphate uridylyltransferase: LV716_13920.

UDP-GlcA/GalA biosynthesis, UDP-Glc => UDP-GlcA => UDP-GalA (module M00999, complete in this genome)
1) UDP-glucose => UDP-glucuronate. UDP-glucose + H2O + 2 NAD+ <=> UDP-glucuronate + 2 NADH + 2 H+ (R00286, EC 1.1.1.22). Catalysed by UDPglucose 6-dehydrogenase: LV716_04735, LV716_17910.
2) UDP-glucuronate <=> UDP-D-galacturonate (R01385, EC 5.1.3.6). Catalysed by UDP-glucuronate 4-epimerase: LV716_17905.

UDP-ManNAcA biosynthesis, UDP-GlcNAc => UDP-ManNAcA (module M01014, complete in this genome)
1) UDP-N-acetyl-alpha-D-glucosamine <=> UDP-N-acetyl-D-mannosamine (R00420, EC 5.1.3.14). Catalysed by UDP-N-acetylglucosamine 2-epimerase (non-hydrolysing): wecB (LV716_07510).
2) UDP-N-acetyl-D-mannosamine => UDP-N-acetyl-D-mannosaminouronate. UDP-N-acetyl-D-mannosamine + 2 NAD+ + H2O <=> UDP-N-acetyl-D-mannosaminouronate + 2 NADH + 2 H+ (R03317, EC 1.1.1.336). Catalysed by UDP-N-acetyl-D-mannosaminuronic acid dehydrogenase: wecC (LV716_07505).

UDP-Galf biosynthesis, UDP-Glc => UDP-Galf (module M01004, complete in this genome)
1) UDP-glucose <=> UDP-alpha-D-galactose (R00291, EC 5.1.3.2). Catalysed by UDP-glucose 4-epimerase: galE (LV716_04410).
2) UDP-alpha-D-galactose <=> UDP-alpha-D-galactofuranose (R00505, EC 5.4.99.9). Catalysed by UDP-galactopyranose mutase: glf (LV716_13145).

UDP-MurNAc biosynthesis, Fru-6P => UDP-MurNAc (module M00995, partly present)
1) D-Fructose 6-phosphate => D-Glucosamine 6-phosphate. L-Glutamine + D-Fructose 6-phosphate <=> L-Glutamate + D-Glucosamine 6-phosphate (R00768, EC 2.6.1.16). Catalysed by glutamine---fructose-6-phosphate transaminase (isomerizing): glmS (LV716_09365).
2) D-Glucosamine 6-phosphate => alpha-D-Glucosamine 1-phosphate. Reaction R02060. No gene is listed for this step.
3) alpha-D-Glucosamine 1-phosphate => N-Acetyl-alpha-D-glucosamine 1-phosphate. Reaction R05332. No gene is listed for this step.
4) N-Acetyl-alpha-D-glucosamine 1-phosphate => UDP-N-acetyl-alpha-D-glucosamine. Reaction R00416. No gene is listed for this step.
5) UDP-N-acetyl-alpha-D-glucosamine => UDP-N-acetyl-3-(1-carboxyvinyl)-D-glucosamine. Phosphoenolpyruvate + UDP-N-acetyl-alpha-D-glucosamine <=> UDP-N-acetyl-3-(1-carboxyvinyl)-D-glucosamine + Orthophosphate (R00660, EC 2.5.1.7). Catalysed by UDP-N-acetylglucosamine 1-carboxyvinyltransferase: murA (LV716_17680).
6) UDP-N-acetyl-3-(1-carboxyvinyl)-D-glucosamine => UDP-N-acetylmuramate. UDP-N-acetylmuramate + NAD+ <=> UDP-N-acetyl-3-(1-carboxyvinyl)-D-glucosamine + NADH + H+ (R03191, EC 1.3.1.98). Catalysed by UDP-N-acetylmuramate dehydrogenase: murB (LV716_02430). Alternatively: UDP-N-acetylmuramate + NADP+ <=> UDP-N-acetyl-3-(1-carboxyvinyl)-D-glucosamine + NADPH + H+ (R03192, EC 1.3.1.98). Catalysed by UDP-N-acetylmuramate dehydrogenase: murB.

UDP-Glc biosynthesis, Glc => UDP-Glc (module M00549, partly present)
1) alpha-D-Glucose => alpha-D-Glucose 6-phosphate. ATP + alpha-D-Glucose <=> ADP + alpha-D-Glucose 6-phosphate (R01786, EC 2.7.1.2). Catalysed by glucokinase: LV716_04465. Alternatively: Polyphosphate + alpha-D-Glucose <=> Polyphosphate + alpha-D-Glucose 6-phosphate (R02189, EC 2.7.1.63). Catalysed by polyphosphate glucokinase: LV716_12230.
2) alpha-D-Glucose 6-phosphate => D-Glucose 1-phosphate. D-Glucose 1-phosphate <=> alpha-D-Glucose 6-phosphate (R00959, EC 5.4.2.2). Catalysed by phosphoglucomutase: LV716_14720.
3) D-Glucose 1-phosphate => UDP-glucose. Reaction R00289. No gene is listed for this step.

GDP-Man biosynthesis, Fru-6P => GDP-Man (module M01000, partly present)
1) D-Fructose 6-phosphate <=> D-Mannose 6-phosphate. D-Mannose 6-phosphate <=> D-Fructose 6-phosphate (R00772, EC 5.3.1.8). Catalysed by mannose-6-phosphate isomerase: LV716_02010.
2) D-Mannose 6-phosphate <=> D-Mannose 1-phosphate (R01818, EC 5.4.2.8). Catalysed by phosphomannomutase: glmM (LV716_16005).
3) D-Mannose 1-phosphate => GDP-mannose. Reaction R00885. No gene is listed for this step.

Further reactions
* UDP-2-acetamido-2-deoxy-alpha-D-ribo-hex-3-uluronate => UDP-2-acetamido-3-amino-2,3-dideoxy-alpha-D-glucuronate. UDP-2-acetamido-2-deoxy-alpha-D-ribo-hex-3-uluronate + L-Glutamate <=> UDP-2-acetamido-3-amino-2,3-dideoxy-alpha-D-glucuronate + 2-Oxoglutarate (R10141, EC 2.6.1.98). Catalysed by UDP-2-acetamido-2-deoxy-ribo-hexuluronate aminotransferase: LV716_04415.
* 1,6-Anhydro-N-acetyl-beta-muramate => N-Acetylmuramic acid 6-phosphate. ATP + 1,6-Anhydro-N-acetyl-beta-muramate + H2O <=> ADP + N-Acetylmuramic acid 6-phosphate (R12755, EC 2.7.1.170). Catalysed by anhydro-N-acetylmuramic acid kinase: LV716_13685.
* UDP-glucuronate => UDP-D-xylose. UDP-glucuronate <=> UDP-D-xylose + CO2 (R01384, EC 4.1.1.35). Catalysed by UDP-glucuronate decarboxylase: LV716_04730.
* myo-Inositol => D-Glucuronate. myo-Inositol + Oxygen <=> D-Glucuronate + H2O (R01184, EC 1.13.99.1). Catalysed by inositol oxygenase: LV716_05840.
* alpha-D-Glucose 6-phosphate <=> D-Fructose 6-phosphate (R13199, EC 5.3.1.9). Catalysed by glucose-6-phosphate isomerase: pgi (LV716_09150).
* UDP-L-arabinose <=> UDP-L-arabinofuranose (R09009, EC 5.4.99.9). Catalysed by UDP-galactopyranose mutase: glf.
* D-Fructose => D-Fructose 6-phosphate. ATP + D-Fructose <=> ADP + D-Fructose 6-phosphate (R00760, EC 2.7.1.4). Catalysed by fructokinase: LV716_08890.

Modules complete in this genome
* CMP-KDO biosynthesis, ribulose-5P => CMP-KDO (M00063)
* UDP-Gal biosynthesis, Gal => UDP-Gal (M00554)
* dTDP-L-Rha biosynthesis, Glc-1P => dTDP-L-Rha (M00793)
* UDP-GlcA/GalA biosynthesis, UDP-Glc => UDP-GlcA => UDP-GalA (M00999)
* UDP-ManNAcA biosynthesis, UDP-GlcNAc => UDP-ManNAcA (M01014)
* UDP-Galf biosynthesis, UDP-Glc => UDP-Galf (M01004)
